Leptolyngbya_sp.O-77 (paromita98/RECONSTRUCTION-OF-GENOME-SCALE-METABOLIC-MODEL): 4-sulfocatechol degradation
Organism: an organism or community that the file does not name
3 reactions and 4 genes.

- H+ + NADH + Maleylacetate → NAD + 3-Oxoadipate in the cytosol. 3-oxoadipate:NAD+ oxidoreductase (EC 1.3.1.32), encoded by NZ_AP017367_1_1610147_1608759 or NZ_AP017367_1_3377045_3378466 or NZ_AP017367_1_3406301_3404772 or NZ_AP017367_1_834829_833447. KEGG R02988; MetaNetX MNXR107871.
- H+ + NADPH + Maleylacetate → NADP + 3-Oxoadipate in the cytosol. 3-oxoadipate:NADP+ oxidoreductase (EC 1.3.1.32), encoded by NZ_AP017367_1_1610147_1608759 or NZ_AP017367_1_3377045_3378466 or NZ_AP017367_1_3406301_3404772 or NZ_AP017367_1_834829_833447. KEGG R02989; MetaNetX MNXR107872.
- H+ + NADH + 5-Methylmaleylacetate → NAD + 2-Methyl-3-oxoadipate in the cytosol. maleylacetate reductase (EC 1.3.1.32), encoded by NZ_AP017367_1_1610147_1608759 or NZ_AP017367_1_3377045_3378466 or NZ_AP017367_1_3406301_3404772 or NZ_AP017367_1_834829_833447.